Pantothenate and CoA biosynthesis - Anaplasma marginale Gypsy Plains
KEGG pathway amp00770
Organism: Anaplasma marginale Gypsy Plains (Prokaryotes > Bacteria > Alphaproteobacteria > Anaplasma)
Genes are placed on KEGG's reference pathway by orthology. The organism may not use every step.
Class: Metabolism > Metabolism of cofactors and vitamins

## Coenzyme A biosynthesis, pantothenate => CoA (module M00120, partly present)
1. Pantothenate => D-4'-Phosphopantothenate. ATP + Pantothenate <=> ADP + D-4'-Phosphopantothenate (R03018, EC 2.7.1.33). Catalysed by type III pantothenate kinase: U128_01010.
2. D-4'-Phosphopantothenate => (R)-4'-Phosphopantothenoyl-L-cysteine. CTP + D-4'-Phosphopantothenate + L-Cysteine <=> CMP + Diphosphate + (R)-4'-Phosphopantothenoyl-L-cysteine (R04231, EC 6.3.2.5). Catalysed by phosphopantothenate---cysteine ligase (CTP): U128_03715.
3. (R)-4'-Phosphopantothenoyl-L-cysteine => Pantetheine 4'-phosphate. Reaction R03269. No gene is listed for this step.
4. Pantetheine 4'-phosphate <=> Dephospho-CoA. ATP + Pantetheine 4'-phosphate <=> Diphosphate + Dephospho-CoA (R03035, EC 2.7.7.3). Catalysed by pantetheine-phosphate adenylyltransferase: U128_01945.
5. Dephospho-CoA => CoA. ATP + Dephospho-CoA <=> ADP + CoA (R00130, EC 2.7.1.24). Catalysed by dephospho-CoA kinase: U128_01680.

## Further reactions
  3-Methyl-2-oxobutanoic acid => 2-Dehydropantoate. 5,10-Methylenetetrahydrofolate + 3-Methyl-2-oxobutanoic acid + H2O <=> Tetrahydrofolate + 2-Dehydropantoate (R01226, EC 2.1.2.11). Catalysed by 3-methyl-2-oxobutanoate hydroxymethyltransferase: U128_00510.
  (R)-Pantoate + beta-Alanine => Pantothenate. ATP + (R)-Pantoate + beta-Alanine <=> AMP + Diphosphate + Pantothenate (R02473, EC 6.3.2.1). Catalysed by pantoate--beta-alanine ligase: U128_04240.
  CoA + Apo-[acyl-carrier protein] => Acyl-carrier protein + Adenosine 3',5'-bisphosphate. CoA + Apo-[acyl-carrier protein] <=> Adenosine 3',5'-bisphosphate + Acyl-carrier protein (R01625, EC 2.7.8.7). Catalysed by holo-[acyl-carrier protein] synthase: acpS (U128_01925).
  (S)-2-Acetolactate => (R)-2,3-Dihydroxy-3-methylbutanoate. (R)-2,3-Dihydroxy-3-methylbutanoate + NADP+ <=> (S)-2-Acetolactate + NADPH + H+ (R04439, EC 1.1.1.86). Catalysed by ketol-acid reductoisomerase: U128_05125.
  Pantetheine => Pantetheine 4'-phosphate. ATP + Pantetheine <=> ADP + Pantetheine 4'-phosphate (R02971, EC 2.7.1.33). Catalysed by type III pantothenate kinase: U128_01010.
  N-((R)-Pantothenoyl)-L-cysteine => (R)-4'-Phosphopantothenoyl-L-cysteine. ATP + N-((R)-Pantothenoyl)-L-cysteine <=> ADP + (R)-4'-Phosphopantothenoyl-L-cysteine (R04391, EC 2.7.1.33). Catalysed by type III pantothenate kinase: U128_01010.
